Zeatin biosynthesis in Hydrogenobacter thermophilus (strain DSM 6534 / IAM 12695 / TK-6)
Subsystem of Path2Models BMID000000141267, a genome-scale metabolic model of Hydrogenobacter thermophilus (strain DSM 6534 / IAM 12695 / TK-6). It holds 2 reactions and 1 gene.
The model assigns no subsystems; reactions are grouped by the KEGG pathway of their KEGG reaction, so a group may be only a fragment of its pathway. Arrows are two-way because the pipeline did not curate directions.

- Dimethylallyl diphosphate + polynucleotide ⇌ diphosphate(3-) + tRNA containing 6-isopentenyladenosine in the intracellular. delta2-isopentenyl-diphosphate:tRNA isopentenyltransferase (EC 2.5.1.75, 2.5.1.8), encoded by HTH_0171.
- cis-zeatin riboside monophosphate ⇌ cis-prenyl-tRNA in the intracellular. R08078, no gene assigned.